C_acetobutylicum (DriesClose/Validation-PaRMMoSaHN): TCA cycle II (plants and fungi)
Organism: an organism or community that the file does not name
18 reactions and 10 genes.

reaction | equation | compartment | EC | gene rule | PMID
acetyl-CoA:oxaloacetate C-acetyltransferase (thioester-hydrolysing) | H2O + Acetyl-CoA + Oxaloacetate => H+ + CoA + Citrate | cytosol | 2.3.3.3, 2.3.3.16, 2.3.3.1, 4.1.3.7 | BCPNCO_05135 | -
citrate hydroxymutase | Citrate <=> Isocitrate | cytosol | 4.2.1.3, 4.2.1.4 | BCPNCO_05140 | -
Isocitrate:NAD+ oxidoreductase (decarboxylating) | NAD + Isocitrate => CO2 + NADH + 2-Oxoglutarate | cytosol | 1.1.1.87, 1.1.1.286 | BCPNCO_05145 or BCPNCO_16175 | -
isocitrate hydro-lyase (cis-aconitate-forming) | Isocitrate <=> H2O + cis-Aconitate | cytosol | 4.2.1.3, 4.2.1.4 | BCPNCO_05140 | -
citrate hydro-lyase (cis-aconitate-forming) | Citrate <=> H2O + cis-Aconitate | cytosol | 4.2.1.3, 4.2.1.4 | BCPNCO_05140 | -
isocitrate hydro-lyase (cis-aconitate-forming) | D-threo-Isocitric acid <=> H2O + cis-Aconitate | cytosol | 4.2.1.3, 4.2.1.4 | BCPNCO_05140 | -
isocitrate hydro-lyase (cis-aconitate-forming) | D-erythro-Isocitric acid <=> H2O + cis-Aconitate | cytosol | 4.2.1.3, 4.2.1.4 | BCPNCO_05140 | -
citrate hydroxymutase | Citrate <=> D-threo-Isocitric acid | cytosol | 4.2.1.3, 4.2.1.4 | BCPNCO_05140 | -
citrate hydroxymutase | Citrate <=> D-erythro-Isocitric acid | cytosol | 4.2.1.3, 4.2.1.4 | BCPNCO_05140 | -
(S)-malate hydro-lyase (fumarate-forming) | L-Malate <=> H2O + Fumarate | cytosol | 4.2.1.2 | BCPNCO_01520 or BCPNCO_08550 | -
fumarate reductase | Fumarate + Menaquinol 8 => Succinate + Menaquinone 8 | cytosol | 1.3.5.1 | BCPNCO_00580 | -
Succinate:CoA ligase (ADP-forming) | ATP + CoA + Succinate <=> Phosphate + ADP + Succinyl-CoA | cytosol | 6.2.1.5 | BCPNCO_19940 and BCPNCO_19945 | -
fumarate reductase complex (i.e. FRD, involved in anaerobic respiration, repressed in aerobic respiration) | Succinate + Ubiquinone-8 => Fumarate + Ubiquinol-8 | cytosol | 1.3.5.1 | BCPNCO_05410 | -
fumarate reductase | Fumarate + 2-Demethylmenaquinol 8 => Succinate + 2-Demethylmenaquinone 8 | cytosol | 1.3.5.1 | BCPNCO_00580 | -
Succinic dehydrogenase | Succinate + Ubiquinone-6 => Fumarate + Ubiquinol-6 | cytosol | 1.3.5.1 | BCPNCO_05410 | -
succinate dehydrogenase (menaquinol 7:0 proton) | Fumarate [cytosol] + mql7 [extracellular space] <=> Succinate [cytosol] + Menaquinone 7 [extracellular space] | several | 1.3.5.1 | BCPNCO_00580 | -
succinate dehydrogenase (methylmenaquinol 7: 0proton) | Fumarate [cytosol] + methymenaquinol 7 [extracellular space] => Succinate [cytosol] + methylmenaquinone 7 [extracellular space] | several | 1.3.5.1 | BCPNCO_00580 | -
Itaconate:CoA ligase (ADP-forming) | H+ + ATP + CoA + Itaconate <=> Phosphate + ADP + Itaconyl-CoA | cytosol | 6.2.1.5 | BCPNCO_19940 and BCPNCO_19945 | -

Genes: BCPNCO_05135, BCPNCO_19940, BCPNCO_19945, BCPNCO_05145, BCPNCO_16175, BCPNCO_01520, BCPNCO_08550, BCPNCO_05140, BCPNCO_00580, BCPNCO_05410